KBase model GCF_000014025.1: Glycerophospholipid metabolism
Organism: Aliarcobacter butzleri RM4018
58 reactions and 13 genes.
The model file names no subsystems; reactions are grouped by the subsystem or pathway that their identifiers have in BiGG, VMH, KEGG or MetaCyc, so a group may be only a fragment of its pathway.

- ATP + 1,2-Diacyl-sn-glycerol ditetradec-7-enoyl <-> ADP + 1,2-ditetradec-7-enoyl-sn-glycerol 3-phosphate in the cytosol. diacylglycerol kinase (n-C14:1) (EC 2.7.1.107), encoded by ABU_RS09095.
- CTP + 1,2-ditetradec-7-enoyl-sn-glycerol 3-phosphate <-> PPi + H+ + CDP-1,2-ditetradec-7-enoylglycerol in the cytosol. CDP-diacylglycerol synthetase (n-C14:1) (EC 2.7.7.41), encoded by ABU_RS00805 and ABU_RS00960.
- Glycerol-3-phosphate + CDP-1,2-ditetradec-7-enoylglycerol <-> CMP + Phosphatidylglycerophosphate ditetradec-7-enoyl in the cytosol. Phosphatidylglycerol synthase (n-C14:1) (EC 2.7.8.5), encoded by ABU_RS00955 and pgsA [ABU_RS04365].
- H2O + Phosphatidylglycerophosphate ditetradec-7-enoyl -> Phosphate + H+ + Phosphatidylglycerol ditetradec-7-enoyl in the cytosol. phosphatidylglycerol phosphate phosphatase (n-C14:1) (EC 3.1.3.27), encoded by ABU_RS00645.
- L-Serine + CDP-1,2-ditetradec-7-enoylglycerol -> CMP + 2 H+ + phosphatidylserine ditetradec-7-enoyl in the cytosol. Phosphatidylserine syntase (n-C14:1) (EC 2.7.8.8), encoded by ABU_RS05775.
- 2 H+ + phosphatidylserine ditetradec-7-enoyl <-> CO2 + phosphatidylethanolamine ditetradec-7-enoyl in the cytosol. Phosphatidylserine decarboxylase (n-C14:1) (EC 4.1.1.65), encoded by ABU_RS10930.
- NADP + Glycerol-3-phosphate <-> NADPH + H+ + Glycerone-phosphate in the cytosol. sn-Glycerol-3-phosphate:NADP+ 2-oxidoreductase (EC 1.1.1.94), encoded by ABU_RS00145.
- NAD + Glycerol-3-phosphate <-> NADH + H+ + Glycerone-phosphate in the cytosol. sn-Glycerol-3-phosphate:NAD+ 2-oxidoreductase (EC 1.1.1.8, 1.1.1.94), encoded by ABU_RS00145.
- H+ + Glycerol-3-phosphate + Octadecanoyl-ACP -> ACP + 1-octadecanoyl-sn-glycerol 3-phosphate in the cytosol. glycerol-3-phosphate acyltransferase (C18:0) (EC 2.3.1.15), encoded by plsX [ABU_RS01470] and plsY [ABU_RS10155].
- 2 H+ + Octadecanoyl-ACP + 1-octadecanoyl-sn-glycerol 3-phosphate -> ACP + 1,2-dioctadecanoyl-sn-glycerol 3-phosphate in the cytosol. 1-octadecanoyl-sn-glycerol 3-phosphate O-acyltransferase (n-C18:0) (EC 2.3.1.51), encoded by ABU_RS00965 and ABU_RS10595.
- CTP + 1,2-dioctadecanoyl-sn-glycerol 3-phosphate <-> PPi + H+ + CDP-1,2-dioctadecanoylglycerol in the cytosol. CDP-diacylglycerol synthetase (n-C18:0) (EC 2.7.7.41), encoded by ABU_RS00960 and ABU_RS00805.
- L-Serine + CDP-1,2-dioctadecanoylglycerol -> CMP + 2 H+ + phosphatidylserine dioctadecanoyl in the cytosol. Phosphatidylserine syntase (n-C18:0) (EC 2.7.8.8), encoded by ABU_RS05775.
- 2 H+ + phosphatidylserine dioctadecanoyl <-> CO2 + phosphatidylethanolamine dioctadecanoyl in the cytosol. Phosphatidylserine decarboxylase (n-C18:0) (EC 4.1.1.65), encoded by ABU_RS10930.
- Glycerol-3-phosphate + CDP-1,2-dioctadecanoylglycerol <-> CMP + Phosphatidylglycerophosphate dioctadecanoyl in the cytosol. Phosphatidylglycerol synthase (n-C18:0) (EC 2.7.8.5), encoded by ABU_RS00955 and pgsA [ABU_RS04365].
- H2O + Phosphatidylglycerophosphate dioctadecanoyl -> Phosphate + H+ + Phosphatidylglycerol dioctadecanoyl in the cytosol. phosphatidylglycerol phosphate phosphatase (n-C18:0) (EC 3.1.3.27), encoded by ABU_RS00645.
- ATP + 1,2-Diacyl-sn-glycerol dioctadecanoyl <-> ADP + 1,2-dioctadecanoyl-sn-glycerol 3-phosphate in the cytosol. diacylglycerol kinase (n-C18:0) (EC 2.7.1.107), encoded by ABU_RS09095.
- ATP + 1,2-Diacyl-sn-glycerol dioctadec-11-enoyl <-> ADP + 1,2-dioctadec-11-enoyl-sn-glycerol 3-phosphate in the cytosol. diacylglycerol kinase (n-C18:1) (EC 2.7.1.107), encoded by ABU_RS09095.
- CTP + 1,2-dioctadec-11-enoyl-sn-glycerol 3-phosphate <-> PPi + H+ + CDP-1,2-dioctadec-11-enoylglycerol in the cytosol. CDP-diacylglycerol synthetase (n-C18:1) (EC 2.7.7.41), encoded by ABU_RS00805 and ABU_RS00960.
- Glycerol-3-phosphate + CDP-1,2-dioctadec-11-enoylglycerol <-> CMP + Phosphatidylglycerophosphate dioctadec-11-enoyl in the cytosol. Phosphatidylglycerol synthase (n-C18:1) (EC 2.7.8.5), encoded by ABU_RS00955 and pgsA [ABU_RS04365].
- H2O + Phosphatidylglycerophosphate dioctadec-11-enoyl -> Phosphate + H+ + Phosphatidylglycerol dioctadec-11-enoyl in the cytosol. phosphatidylglycerol phosphate phosphatase (n-C18:1) (EC 3.1.3.27), encoded by ABU_RS00645.
- L-Serine + CDP-1,2-dioctadec-11-enoylglycerol -> CMP + 2 H+ + phosphatidylserine dioctadec-11-enoyl in the cytosol. Phosphatidylserine syntase (n-C18:1) (EC 2.7.8.8), encoded by ABU_RS05775.
- 2 H+ + phosphatidylserine dioctadec-11-enoyl <-> CO2 + phosphatidylethanolamine dioctadec-11-enoyl in the cytosol. Phosphatidylserine decarboxylase (n-C18:1) (EC 4.1.1.65), encoded by ABU_RS10930.
- ATP + 1,2-Diacyl-sn-glycerol dihexadecanoyl <-> ADP + 1,2-dihexadecanoyl-sn-glycerol 3-phosphate in the cytosol. diacylglycerol kinase (n-C16:0) (EC 2.7.1.107), encoded by ABU_RS09095.
- CTP + 1,2-dihexadecanoyl-sn-glycerol 3-phosphate <-> PPi + H+ + CDP-1,2-dihexadecanoylglycerol in the cytosol. CDP-diacylglycerol synthetase (n-C16:0) (EC 2.7.7.41), encoded by ABU_RS00960 and ABU_RS00805.
- Glycerol-3-phosphate + CDP-1,2-dihexadecanoylglycerol <-> CMP + Phosphatidylglycerophosphate dihexadecanoyl in the cytosol. Phosphatidylglycerol synthase (n-C16:0) (EC 2.7.8.5), encoded by ABU_RS00955 and pgsA [ABU_RS04365].
- H2O + Phosphatidylglycerophosphate dihexadecanoyl -> Phosphate + H+ + Phosphatidylglycerol dihexadecanoyl in the cytosol. phosphatidylglycerol phosphate phosphatase (n-C16:0) (EC 3.1.3.27), encoded by ABU_RS00645.
- L-Serine + CDP-1,2-dihexadecanoylglycerol -> CMP + 2 H+ + phosphatidylserine dihexadecanoyl in the cytosol. Phosphatidylserine syntase (n-C16:0) (EC 2.7.8.8), encoded by ABU_RS05775.
- 2 H+ + phosphatidylserine dihexadecanoyl <-> CO2 + phosphatidylethanolamine dihexadecanoyl in the cytosol. Phosphatidylserine decarboxylase (n-C16:0) (EC 4.1.1.65), encoded by ABU_RS10930.
- Glycerol-3-phosphate + Dodecanoyl-ACP -> ACP + 1-dodecanoyl-sn-glycerol 3-phosphate in the cytosol. glycerol-3-phosphate acyltransferase (C12:0) (EC 2.3.1.15), encoded by plsX [ABU_RS01470] and plsY [ABU_RS10155].
- H+ + Dodecanoyl-ACP + 1-dodecanoyl-sn-glycerol 3-phosphate -> ACP + 1,2-didodecanoyl-sn-glycerol 3-phosphate in the cytosol. 1-tetradecanoyl-sn-glycerol 3-phosphate O-acyltransferase (n-C12:0) (EC 2.3.1.51), encoded by ABU_RS00965 and ABU_RS10595.
- CTP + 1,2-didodecanoyl-sn-glycerol 3-phosphate <-> PPi + H+ + CDP-1,2-didodecanoylglycerol in the cytosol. CDP-diacylglycerol synthetase (n-C12:0) (EC 2.7.7.41), encoded by ABU_RS00960 and ABU_RS00805.
- L-Serine + CDP-1,2-didodecanoylglycerol -> CMP + 2 H+ + phosphatidylserine didodecanoyl in the cytosol. Phosphatidylserine syntase (n-C12:0) (EC 2.7.8.8), encoded by ABU_RS05775.
- 2 H+ + phosphatidylserine didodecanoyl <-> CO2 + phosphatidylethanolamine didodecanoyl in the cytosol. Phosphatidylserine decarboxylase (n-C12:0) (EC 4.1.1.65), encoded by ABU_RS10930.
- Glycerol-3-phosphate + CDP-1,2-didodecanoylglycerol <-> CMP + Phosphatidylglycerophosphate didodecanoyl in the cytosol. Phosphatidylglycerol synthase (n-C12:0) (EC 2.7.8.5), encoded by ABU_RS00955 and pgsA [ABU_RS04365].
- H2O + Phosphatidylglycerophosphate didodecanoyl -> Phosphate + H+ + Phosphatidylglycerol didodecanoyl in the cytosol. phosphatidylglycerol phosphate phosphatase (n-C14:0) (EC 3.1.3.27), encoded by ABU_RS00645.
- ATP + 1,2-Diacyl-sn-glycerol didodecanoyl <-> ADP + 1,2-didodecanoyl-sn-glycerol 3-phosphate in the cytosol. diacylglycerol kinase (n-C12:0) (EC 2.7.1.107), encoded by ABU_RS09095.
- Glycerol-3-phosphate + Myristoyl-ACP -> ACP + 1-tetradecanoyl-sn-glycerol 3-phosphate in the cytosol. glycerol-3-phosphate acyltransferase (C14:0) (EC 2.3.1.15), encoded by plsX [ABU_RS01470] and plsY [ABU_RS10155].
- H+ + Myristoyl-ACP + 1-tetradecanoyl-sn-glycerol 3-phosphate -> ACP + 1,2-ditetradecanoyl-sn-glycerol 3-phosphate in the cytosol. 1-tetradecanoyl-sn-glycerol 3-phosphate O-acyltransferase (n-C14:0) (EC 2.3.1.51), encoded by ABU_RS00965 and ABU_RS10595.
- CTP + 1,2-ditetradecanoyl-sn-glycerol 3-phosphate <-> PPi + H+ + CDP-1,2-ditetradecanoylglycerol in the cytosol. CDP-diacylglycerol synthetase (n-C14:0) (EC 2.7.7.41), encoded by ABU_RS00960 and ABU_RS00805.
- L-Serine + CDP-1,2-ditetradecanoylglycerol -> CMP + 2 H+ + phosphatidylserine ditetradecanoyl in the cytosol. Phosphatidylserine syntase (n-C14:0) (EC 2.7.8.8), encoded by ABU_RS05775.
- 2 H+ + phosphatidylserine ditetradecanoyl <-> CO2 + phosphatidylethanolamine ditetradecanoyl in the cytosol. Phosphatidylserine decarboxylase (n-C14:0) (EC 4.1.1.65), encoded by ABU_RS10930.
- Glycerol-3-phosphate + CDP-1,2-ditetradecanoylglycerol <-> CMP + Phosphatidylglycerophosphate ditetradecanoyl in the cytosol. Phosphatidylglycerol synthase (n-C14:0) (EC 2.7.8.5), encoded by ABU_RS00955 and pgsA [ABU_RS04365].
- H2O + Phosphatidylglycerophosphate ditetradecanoyl -> Phosphate + H+ + Phosphatidylglycerol ditetradecanoyl in the cytosol. phosphatidylglycerol phosphate phosphatase (n-C14:0) (EC 3.1.3.27), encoded by ABU_RS00645.
- ATP + 1,2-Diacyl-sn-glycerol ditetradecanoyl <-> ADP + 1,2-ditetradecanoyl-sn-glycerol 3-phosphate in the cytosol. diacylglycerol kinase (n-C14:0) (EC 2.7.1.107), encoded by ABU_RS09095.
- 2 H+ + Glycerol-3-phosphate + Octadecenoyl-ACP -> ACP + 1-octadec-11-enoyl-sn-glycerol 3-phosphate in the cytosol. glycerol-3-phosphate acyltransferase (C18:1) (EC 2.3.1.15), encoded by plsY [ABU_RS10155] and plsX [ABU_RS01470].
- H+ + Octadecenoyl-ACP + 1-octadec-11-enoyl-sn-glycerol 3-phosphate -> ACP + 1,2-dioctadec-11-enoyl-sn-glycerol 3-phosphate in the cytosol. 1-octadec-7-enoyl-sn-glycerol 3-phosphate O-acyltransferase (n-C18:1) (EC 2.3.1.51), encoded by ABU_RS00965 and ABU_RS10595.
- 2 H+ + Glycerol-3-phosphate + Tetradecenoyl-ACP -> ACP + 1-tetradec-7-enoyl-sn-glycerol 3-phosphate in the cytosol. glycerol-3-phosphate acyltransferase (C14:1) (EC 2.3.1.15), encoded by plsX [ABU_RS01470] and plsY [ABU_RS10155].
- H+ + Tetradecenoyl-ACP + 1-tetradec-7-enoyl-sn-glycerol 3-phosphate -> ACP + 1,2-ditetradec-7-enoyl-sn-glycerol 3-phosphate in the cytosol. 1-tetradec-7-enoyl-sn-glycerol 3-phosphate O-acyltransferase (n-C14:1) (EC 2.3.1.51), encoded by ABU_RS00965 and ABU_RS10595.
- 2 H+ + Glycerol-3-phosphate + Hexadecenoyl-ACP -> ACP + 1-hexadec-9-enoyl-sn-glycerol 3-phosphate in the cytosol. glycerol-3-phosphate acyltransferase (C16:1) (EC 2.3.1.15), encoded by plsX [ABU_RS01470] and plsY [ABU_RS10155].
- H+ + Hexadecenoyl-ACP + 1-hexadec-9-enoyl-sn-glycerol 3-phosphate -> ACP + 1,2-dihexadec-9-enoyl-sn-glycerol 3-phosphate in the cytosol. 1-hexadec-7-enoyl-sn-glycerol 3-phosphate O-acyltransferase (n-C16:1) (EC 2.3.1.51), encoded by ABU_RS00965 and ABU_RS10595.
- CTP + 1,2-dihexadec-9-enoyl-sn-glycerol 3-phosphate <-> PPi + H+ + CDP-1,2-dihexadec-9-enoylglycerol in the cytosol. CDP-diacylglycerol synthetase (n-C16:1) (EC 2.7.7.41), encoded by ABU_RS00960 and ABU_RS00805.
- L-Serine + CDP-1,2-dihexadec-9-enoylglycerol -> CMP + 2 H+ + phosphatidylserine dihexadec-9-enoyl in the cytosol. Phosphatidylserine syntase (n-C16:1) (EC 2.7.8.8), encoded by ABU_RS05775.
- 2 H+ + phosphatidylserine dihexadec-9-enoyl <-> CO2 + phosphatidylethanolamine dihexadec-9enoyl in the cytosol. Phosphatidylserine decarboxylase (n-C16:1) (EC 4.1.1.65), encoded by ABU_RS10930.
- Glycerol-3-phosphate + CDP-1,2-dihexadec-9-enoylglycerol <-> CMP + Phosphatidylglycerophosphate dihexadec-9-enoyl in the cytosol. Phosphatidylglycerol synthase (n-C16:1) (EC 2.7.8.5), encoded by ABU_RS00955 and pgsA [ABU_RS04365].
- H2O + Phosphatidylglycerophosphate dihexadec-9-enoyl -> Phosphate + H+ + Phosphatidylglycerol dihexadec-9-enoyl in the cytosol. phosphatidylglycerol phosphate phosphatase (n-C16:1) (EC 3.1.3.27), encoded by ABU_RS00645.
- ATP + 1,2-Diacyl-sn-glycerol dihexadec-9-enoyl <-> ADP + 1,2-dihexadec-9-enoyl-sn-glycerol 3-phosphate in the cytosol. diacylglycerol kinase (n-C16:1) (EC 2.7.1.107), encoded by ABU_RS09095.
- 2 H+ + Glycerol-3-phosphate + Palmitoyl-ACP -> ACP + 1-hexadecanoyl-sn-glycerol 3-phosphate in the cytosol. glycerol-3-phosphate acyltransferase (C16:0) (EC 2.3.1.15), encoded by plsY [ABU_RS10155] and plsX [ABU_RS01470].
- H+ + Palmitoyl-ACP + 1-hexadecanoyl-sn-glycerol 3-phosphate -> ACP + 1,2-dihexadecanoyl-sn-glycerol 3-phosphate in the cytosol. 1-hexadecanoyl-sn-glycerol 3-phosphate O-acyltransferase (n-C16:0) (EC 2.3.1.51), encoded by ABU_RS00965 and ABU_RS10595.